Transport in Staphylococcus aureus subsp. aureus N315
Subsystem of Staphylococcus aureus subsp. aureus N315 SEED model (ModelSEED/ProjectNotebooks), a genome-scale metabolic model of Staphylococcus aureus subsp. aureus N315. It holds 84 reactions and 117 genes.
The model file names no subsystems; reactions are grouped by the subsystem or pathway that their identifiers have in BiGG, VMH, KEGG or MetaCyc, so a group may be only a fragment of its pathway.

1. N-Acetyl-D-glucosamine transport via PEP:Pyr PTS
   Phosphoenolpyruvate [cytosol] + N-Acetyl-D-glucosamine [extracellular] → Pyruvate [cytosol] + N-Acetyl-D-glucosamine 6-phosphate [cytosol]
   Genes: peg.1598

2. N-acetylneuraminate proton symport
   H+ [extracellular] + Neu5Ac [extracellular] → H+ [cytosol] + Neu5Ac [cytosol]
   Genes: peg.545

3. ADNt2r
   H+ [extracellular] + Adenosine [extracellular] → H+ [cytosol] + Adenosine [cytosol]
   Genes: unknown gene

4. alpha-ketoglutarate/malate transporter
   2-Oxoglutarate [cytosol] + L-Malate [extracellular] ⇌ 2-Oxoglutarate [extracellular] + L-Malate [cytosol]
   Genes: peg.2574

5. L-alanine transport via ABC system, EC 3.6.3.22
   H2O [cytosol] + ATP [cytosol] + L-Alanine [extracellular] → ADP [cytosol] + Phosphate [cytosol] + L-Alanine [cytosol] + H+ [cytosol]
   Genes: (peg.2312) or (SA2226) or (peg.1569)

6. L-alanine transport in via proton symport
   L-Alanine [extracellular] + H+ [extracellular] ⇌ L-Alanine [cytosol] + H+ [cytosol]
   Genes: (peg.2644) or (SA1190)

7. L-Aspartate-ABC transport, EC 3.6.3.21
   H2O [cytosol] + ATP [cytosol] + L-Aspartate [extracellular] → ADP [cytosol] + Phosphate [cytosol] + L-Aspartate [cytosol] + H+ [cytosol]
   Genes: unknown gene

8. Biotin uptake
   H+ [extracellular] + BIOT [extracellular] → H+ [cytosol] + BIOT [cytosol]
   Genes: unknown gene

9. Choline-ABC transport
   H2O [cytosol] + ATP [cytosol] + Choline [extracellular] → ADP [cytosol] + Phosphate [cytosol] + H+ [cytosol] + Choline [cytosol]
   Genes: (SA2234) or (SA2237) or (SA2235) or (SA2236) or (peg.694) or (peg.693)

10. choline transport via proton symport
   H+ [extracellular] + Choline [extracellular] ⇌ H+ [cytosol] + Choline [cytosol]
   Genes: peg.2495

11. citrate-Mg transport in via proton symport
   H+ [extracellular] + Citrate-Mg [extracellular] → H+ [cytosol] + Citrate-Mg [cytosol]
   Genes: unknown gene

12. CO2 transport via diffusion
   CO2 [extracellular] ⇌ CO2 [cytosol]
   Genes: unknown gene

13. Carnitine-ABC transport
   H2O [cytosol] + ATP [cytosol] + Carnitine [extracellular] → ADP [cytosol] + Phosphate [cytosol] + H+ [cytosol] + Carnitine [cytosol]
   Genes: (SA2234) or (SA2237) or (SA2235) or (SA2236) or (peg.694) or (peg.693)

14. cytosine transport in via proton symport
   H+ [extracellular] + Cytosine [extracellular] → H+ [cytosol] + Cytosine [cytosol]
   Genes: unknown gene

15. Cysteine uptake, EC 3.6.3.21
   H2O [cytosol] + ATP [cytosol] + L-Cysteine [extracellular] → ADP [cytosol] + Phosphate [cytosol] + H+ [cytosol] + L-Cysteine [cytosol]
   Genes: unknown gene

16. cytochrome oxidase bd (ubiquinol-8: 2 protons)
   0.5 O2 [cytosol] + 2 H+ [cytosol] + Ubiquinol-8 [cytosol] → H2O [cytosol] + 2 H+ [extracellular] + Ubiquinone-8 [cytosol]
   Genes: (peg.939) or (peg.938) or (peg.941) or (peg.940) or (peg.967) or (peg.966)

17. cytidine transport in via sodium symport
   Cytidine [extracellular] + Na+ [extracellular] → Cytidine [cytosol] + Na+ [cytosol]
   Genes: (peg.616) or (peg.492) or (peg.309)

18. Cobalt-ABC transport
   H2O [cytosol] + ATP [cytosol] + Co2+ [extracellular] → ADP [cytosol] + Phosphate [cytosol] + H+ [cytosol] + Co2+ [cytosol]
   Genes: (peg.2097) or (peg.956) or (peg.2563) or (peg.2671) or (peg.2095) or (peg.2096) or (peg.955)

19. Copper export via ATPase, EC 3.6.3.-, 3.6.3.4, 3.A.3.-.-
   H2O [cytosol] + ATP [cytosol] + Cu2+ [cytosol] → ADP [cytosol] + Phosphate [cytosol] + Cu2+ [extracellular] + H+ [cytosol]
   Genes: peg.2430

20. D-lactate transport via proton symport
   H+ [extracellular] + D-Lactate [extracellular] ⇌ H+ [cytosol] + D-Lactate [cytosol]
   Genes: unknown gene

21. D-alanine transport in via proton symport, EC 2.A.3.1.-
   H+ [extracellular] + D-Alanine [extracellular] ⇌ H+ [cytosol] + D-Alanine [cytosol]
   Genes: (peg.2644) or (SA1190)

22. ethanol reversible transport
   Ethanol [extracellular] ⇌ Ethanol [cytosol]
   Genes: unknown gene

23. iron (II) transport via ABC system
   H2O [cytosol] + ATP [cytosol] + Fe2+ [extracellular] → ADP [cytosol] + Phosphate [cytosol] + H+ [cytosol] + Fe2+ [cytosol]
   Genes: (peg.2423) or (peg.2456)

24. D-fructose transport via PEP:Pyr PTS, EC 2.7.1.69
   Phosphoenolpyruvate [cytosol] + D-Fructose [extracellular] → Pyruvate [cytosol] + D-fructose-1-phosphate [cytosol]
   Genes: peg.671

25. Galactitol transport via PEP:Pyr PTS
   Phosphoenolpyruvate [cytosol] + Dulcose [extracellular] → Pyruvate [cytosol] + Galactitol 1-phosphate [cytosol]
   Genes: (peg.243) or (peg.242) or (peg.244)

26. D-gluconate transport via proton symport
   H+ [extracellular] + GLCN [extracellular] ⇌ H+ [cytosol] + GLCN [cytosol]
   Genes: peg.2378

27. Glucose-phosphotransferase (PTS) system, EC 2.7.1.69
   D-Glucose [extracellular] + Phosphoenolpyruvate [cytosol] → Pyruvate [cytosol] + D-glucose-6-phosphate [cytosol]
   Genes: (peg.1298) or (peg.2411) or (peg.239) or (peg.187)

28. L-Glutamate-ABC transport, EC 3.6.3.21
   H2O [cytosol] + ATP [cytosol] + L-Glutamate [extracellular] → ADP [cytosol] + Phosphate [cytosol] + L-Glutamate [cytosol] + H+ [cytosol]
   Genes: (peg.2672) or (peg.1726)

29. GLUt2
   L-Glutamate [extracellular] + H+ [extracellular] → L-Glutamate [cytosol] + H+ [cytosol]
   Genes: peg.2257

30. GLUt2
   L-Glutamate [extracellular] + H+ [extracellular] → L-Glutamate [cytosol] + H+ [cytosol]
   Genes: peg.2257

31. Glyceraldehyde facilitated diffusion
   D-Glyceraldehyde [extracellular] ⇌ D-Glyceraldehyde [cytosol]
   Genes: peg.1177

32. Betaine-ABC transport, EC 3.A.1.12.-
   H2O [cytosol] + ATP [cytosol] + BET [extracellular] → ADP [cytosol] + Phosphate [cytosol] + H+ [cytosol] + BET [cytosol]
   Genes: (SA2234) or (SA2237) or (SA2235) or (SA2236) or (peg.694) or (peg.693)

33. betaine (glycine betaine) transport in/out via proton symport, EC 2.A.1.6.-
   H+ [extracellular] + BET [extracellular] ⇌ H+ [cytosol] + BET [cytosol]
   Genes: (peg.1224) or (peg.2060)

34. sn-Glycerol ABC transport, EC 3.6.3.20, 7.6.2.j
   H2O [cytosol] + ATP [cytosol] + Glycerol-3-phosphate [extracellular] → ADP [cytosol] + Phosphate [cytosol] + H+ [cytosol] + Glycerol-3-phosphate [cytosol]
   Genes: (peg.214) or (peg.212) or (peg.213) or (peg.211)

35. Glycerol-3-phosphate : phosphate antiporter
   Phosphate [cytosol] + Glycerol-3-phosphate [extracellular] → Phosphate [extracellular] + Glycerol-3-phosphate [cytosol]
   Genes: peg.332

36. glycine transport via ABC system, EC 3.6.3.21
   H2O [cytosol] + ATP [cytosol] + Glycine [extracellular] → ADP [cytosol] + Phosphate [cytosol] + Glycine [cytosol] + H+ [cytosol]
   Genes: (peg.2312) or (SA2226) or (peg.1569)

37. Guanine ion-coupled transport
   H+ [extracellular] + Guanine [extracellular] → H+ [cytosol] + Guanine [cytosol]
   Genes: unknown gene

38. H2Ot5
   H2O [extracellular] ⇌ H2O [cytosol]
   Genes: unknown gene

39. Hexadecanoate transport via proton symport
   H+ [extracellular] + Palmitate [extracellular] → H+ [cytosol] + Palmitate [cytosol]
   Genes: unknown gene

40. Heme-ABC transport
   H2O [cytosol] + ATP [cytosol] + Heme [extracellular] → ADP [cytosol] + Phosphate [cytosol] + Heme [cytosol] + H+ [cytosol]
   Genes: unknown gene

41. L-Histidine-ABC transport, EC 3.6.3.21
   H2O [cytosol] + ATP [cytosol] + L-Histidine [extracellular] → ADP [cytosol] + Phosphate [cytosol] + H+ [cytosol] + L-Histidine [cytosol]
   Genes: unknown gene

42. L-Isoleucine-ABC transport, EC 3.6.3.22
   H2O [cytosol] + ATP [cytosol] + L-Isoleucine [extracellular] → ADP [cytosol] + Phosphate [cytosol] + H+ [cytosol] + L-Isoleucine [cytosol]
   Genes: unknown gene

43. Branched chain amino acid:H+ symporter (Isoleucine)
   H+ [extracellular] + L-Isoleucine [extracellular] ⇌ H+ [cytosol] + L-Isoleucine [cytosol]
   Genes: (peg.1282) or (peg.184)

44. Potassium ABC transporter, EC 3.6.3.10, 3.6.3.12, 7.2.2.d
   H2O [cytosol] + ATP [cytosol] + K+ [extracellular] → ADP [cytosol] + Phosphate [cytosol] + H+ [cytosol] + K+ [cytosol]
   Genes: (peg.1946) or (peg.1945) or (peg.1947) or (peg.72) or (peg.71) or (peg.70)

45. potassium irreversible transport via proton symporter, EC 2.A.37.-.-
   H+ [extracellular] + K+ [extracellular] ⇌ H+ [cytosol] + K+ [cytosol]
   Genes: peg.968

46. L-lactate reversible transport via proton symport
   H+ [extracellular] + L-Lactate [extracellular] ⇌ H+ [cytosol] + L-Lactate [cytosol]
   Genes: unknown gene

47. Lactose transport via PEP:Pyr PTS
   Phosphoenolpyruvate [cytosol] + LACT [extracellular] → Pyruvate [cytosol] + Lactose-6-phosphate [cytosol]
   Genes: (peg.2065) or (peg.2066)

48. L-Leucine-ABC transport, EC 3.6.3.22
   H2O [cytosol] + ATP [cytosol] + L-Leucine [extracellular] → ADP [cytosol] + Phosphate [cytosol] + H+ [cytosol] + L-Leucine [cytosol]
   Genes: unknown gene

49. Branched chain amino acid:H+ symporter (Leucine)
   H+ [extracellular] + L-Leucine [extracellular] ⇌ H+ [cytosol] + L-Leucine [cytosol]
   Genes: (peg.1282) or (peg.184)

50. L-Lysine-ABC transport, EC 3.6.3.21
   H2O [cytosol] + ATP [cytosol] + L-Lysine [extracellular] → ADP [cytosol] + Phosphate [cytosol] + L-Lysine [cytosol] + H+ [cytosol]
   Genes: (peg.1209) or (peg.1555)

51. L-lysine reversible transport via proton symport
   L-Lysine [extracellular] + H+ [extracellular] ⇌ L-Lysine [cytosol] + H+ [cytosol]
   Genes: (peg.1209) or (peg.1555)

52. Maltose-ABC transport, EC 3.6.3.18, 3.6.3.19, 3.A.1.1.-
   H2O [cytosol] + ATP [cytosol] + Maltose [extracellular] → ADP [cytosol] + Phosphate [cytosol] + H+ [cytosol] + Maltose [cytosol]
   Genes: (peg.214) or (peg.212) or (peg.213) or (peg.211)

53. D-mannose transport via PEP:Pyr PTS, EC 2.7.1.69
   Phosphoenolpyruvate [cytosol] + D-Mannose [extracellular] → Pyruvate [cytosol] + D-mannose-6-phosphate [cytosol]
   Genes: peg.2521

54. L-Methionine ABC transport, EC 3.6.3.22
   H2O [cytosol] + ATP [cytosol] + L-Methionine [extracellular] → ADP [cytosol] + Phosphate [cytosol] + L-Methionine [cytosol] + H+ [cytosol]
   Genes: unknown gene

55. magnesium transport via ABC system, EC 3.6.3.2, 7.2.2.m
   H2O [cytosol] + ATP [cytosol] + Mg [extracellular] → ADP [cytosol] + Phosphate [cytosol] + H+ [cytosol] + Mg [cytosol]
   Genes: peg.2251

56. mannitol transport via PEP:Pyr PTS, EC 2.7.1.69
   Phosphoenolpyruvate [cytosol] + D-Mannitol [extracellular] → Pyruvate [cytosol] + D-mannitol-1-phosphate [cytosol]
   Genes: (peg.2034) or (peg.2032)

57. Manganese-ABC transport, EC 3.6.3.35, 3.A.1.15.-, 7.2.2.c
   H2O [cytosol] + ATP [cytosol] + Mn2+ [extracellular] → ADP [cytosol] + Phosphate [cytosol] + Mn2+ [cytosol] + H+ [cytosol]
   Genes: (peg.602) or (peg.603) or (peg.604) or (peg.1430) or (peg.1431) or (peg.2279)

58. manganese transport in via proton symport, EC 2.A.55.-.-
   Mn2+ [extracellular] + H+ [extracellular] → Mn2+ [cytosol] + H+ [cytosol]
   Genes: peg.985

59. NACUP
   Niacin [extracellular] → Niacin [cytosol]
   Genes: unknown gene

60. NADH dehydrogenase (ubiquinone-8 & 3.5 protons), EC 1.6.5.3
   NADH [cytosol] + 4.5 H+ [cytosol] + Ubiquinone-8 [cytosol] → NAD [cytosol] + 3.5 H+ [extracellular] + Ubiquinol-8 [cytosol]
   Genes: unknown gene

61. NADH dehydrogenase (demethylmenaquinone-8 & 2.8 protons), EC 1.6.5.3
   NADH [cytosol] + 3.8 H+ [cytosol] + 2-Demethylmenaquinone 8 [cytosol] → NAD [cytosol] + 2.8 H+ [extracellular] + 2-Demethylmenaquinol 8 [cytosol]
   Genes: unknown gene

62. Proton sodium antiport
   H+ [extracellular] + Na+ [cytosol] → H+ [cytosol] + Na+ [extracellular]
   Genes: (peg.597) or (peg.830) or (peg.598) or (peg.599) or (peg.831) or (peg.833) or (peg.832) or (peg.835) or (peg.834) or (peg.594) or (peg.595) or (peg.829) or (peg.596)

63. Proton sodium antiport
   H+ [extracellular] + Na+ [cytosol] → H+ [cytosol] + Na+ [extracellular]
   Genes: (peg.597) or (peg.830) or (peg.598) or (peg.599) or (peg.831) or (peg.833) or (peg.832) or (peg.835) or (peg.834) or (peg.594) or (peg.595) or (peg.829) or (peg.596)

64. sodium proton antiporter (H:NA is 1.5)
   3 H+ [extracellular] + 2 Na+ [cytosol] → 3 H+ [cytosol] + 2 Na+ [extracellular]
   Genes: unknown gene

65. sodium proton antiporter (H:NA is 2)
   2 H+ [extracellular] + Na+ [cytosol] → 2 H+ [cytosol] + Na+ [extracellular]
   Genes: (peg.600) or (peg.2313) or (peg.826)

66. Nicotinamide acid uptake
   Nicotinamide [extracellular] → Nicotinamide [cytosol]
   Genes: unknown gene

67. ammonium transport out via K+ antiport
   NH3 [extracellular] + K+ [cytosol] → NH3 [cytosol] + K+ [extracellular]
   Genes: peg.1913

68. Nickel-ABC transport, EC 3.6.3.24, 7.2.2.i
   H2O [cytosol] + ATP [cytosol] + Ni2+ [extracellular] → ADP [cytosol] + Phosphate [cytosol] + H+ [cytosol] + Ni2+ [cytosol]
   Genes: (peg.235) or (peg.2577) or (peg.234) or (peg.233)

69. nitrite transport in via proton symport
   H+ [extracellular] + Nitrite [extracellular] ⇌ H+ [cytosol] + Nitrite [cytosol]
   Genes: peg.300

70. Nitrate reductase (Ubiquinol-8), EC 1.7.99.4
   2 H+ [cytosol] + Nitrate [cytosol] + Ubiquinol-8 [cytosol] → H2O [cytosol] + 2 H+ [extracellular] + Nitrite [cytosol] + Ubiquinone-8 [cytosol]
   Genes: (peg.2270) or (peg.2267) or (peg.2269) or (peg.2268)

71. O2 transport via diffusion
   O2 [extracellular] → O2 [cytosol]
   Genes: unknown gene

72. PHEt6, EC 2.A.3.1.-
   L-Phenylalanine [extracellular] + H+ [extracellular] ⇌ L-Phenylalanine [cytosol] + H+ [cytosol]
   Genes: unknown gene

73. Orthophosphate-ABC transport, EC 3.6.3.27, 3.A.1.7.-, 7.3.2.1
   H2O [cytosol] + ATP [cytosol] + Phosphate [extracellular] → ADP [cytosol] + 2 Phosphate [cytosol] + H+ [cytosol]
   Genes: (SA1218) or (peg.1262) or (peg.1263) or (peg.1264)

74. PIt8, EC 2.A.58.-.-
   Phosphate [extracellular] + 3 Na+ [extracellular] ⇌ Phosphate [cytosol] + 3 Na+ [cytosol]
   Genes: peg.102

75. L-Proline-ABC transport, EC 3.6.3.22
   H2O [cytosol] + ATP [cytosol] + L-Proline [extracellular] → ADP [cytosol] + Phosphate [cytosol] + H+ [cytosol] + L-Proline [cytosol]
   Genes: (SA2234) or (SA2237) or (SA2235) or (SA2236) or (peg.694) or (peg.693)

76. Na+:proline symport
   L-Proline [extracellular] + Na+ [extracellular] → L-Proline [cytosol] + Na+ [cytosol]
   Genes: peg.1771

77. D-Ribose ABC transport, EC 3.6.3.17
   H2O [cytosol] + ATP [cytosol] + D-Ribose [extracellular] → ADP [cytosol] + Phosphate [cytosol] + H+ [cytosol] + D-Ribose [cytosol]
   Genes: (peg.266) or (peg.267)

78. arginine/ornithine antiporter
   L-Arginine [extracellular] + Ornithine [cytosol] ⇌ L-Arginine [cytosol] + Ornithine [extracellular]
   Genes: peg.2513

79. L-Ornithine-ABC transport, EC 3.6.3.21
   H2O [cytosol] + ATP [cytosol] + Ornithine [extracellular] → ADP [cytosol] + Phosphate [cytosol] + Ornithine [cytosol] + H+ [cytosol]
   Genes: (peg.2286) or (peg.2285) or (peg.2287)

80. putrescine/ornithine antiporter
   Ornithine [cytosol] + Putrescine [extracellular] ⇌ Ornithine [extracellular] + Putrescine [cytosol]
   Genes: peg.1313

81. formate transport in via proton symport
   Formate [extracellular] + H+ [extracellular] → Formate [cytosol] + H+ [cytosol]
   Genes: peg.300

82. formate transport out via proton antiport
   Formate [cytosol] + H+ [extracellular] → Formate [extracellular] + H+ [cytosol]
   Genes: peg.300

83. NADH dehydrogenase (menaquinone-8 & 2 protons), EC 1.6.5.3
   NADH [cytosol] + 3 H+ [cytosol] + Menaquinone 8 [cytosol] → NAD [cytosol] + 2 H+ [extracellular] + Menaquinol 8 [cytosol]
   Genes: unknown gene

84. Nitrate reductase (Menaquinol-8)
   2 H+ [cytosol] + Nitrate [cytosol] + Menaquinol 8 [cytosol] → H2O [cytosol] + 2 H+ [extracellular] + Nitrite [cytosol] + Menaquinone 8 [cytosol]
   Genes: (peg.2270) or (peg.2267) or (peg.2269) or (peg.2268)

Genes: peg.1598, peg.545, peg.2574, peg.2312, SA2226, peg.1569, peg.2644, SA1190, peg.2513, SA2234, SA2237, SA2235, SA2236, peg.694, peg.693, peg.2495, peg.939, peg.938, peg.941, peg.940, peg.967, peg.966, peg.616, peg.492, peg.309, peg.2097, peg.956, peg.2563, peg.2671, peg.2095, peg.2096, peg.955, peg.2430, peg.2423, peg.2456, peg.300, peg.671, peg.243, peg.242, peg.244, peg.2378, peg.1298, peg.2411, peg.239, peg.187, peg.2672, peg.1726, peg.2257, peg.1177, peg.1224, peg.2060, peg.214, peg.212, peg.213, peg.211, peg.332, peg.1282, peg.184, peg.1946, peg.1945, peg.1947, peg.72, peg.71, peg.70, peg.968, peg.2065, peg.2066, peg.1209, peg.1555, peg.2521, peg.2251, peg.2034, peg.2032, peg.602, peg.603, peg.604, peg.1430, peg.1431, peg.2279, peg.985, peg.597, peg.830, peg.598, peg.599, peg.831, peg.833, peg.832, peg.835, peg.834, peg.594, peg.595, peg.829, peg.596, peg.600, peg.2313, peg.826, peg.1913, peg.235, peg.2577, peg.234, peg.233, peg.2270, peg.2267, peg.2269, peg.2268, peg.2286, peg.2285, peg.2287, SA1218, peg.1262, peg.1263, peg.1264, peg.102, peg.1771, peg.1313, peg.266, peg.267